One subsystem of R_intestinalis (behzadk/ParaGEM), a genome-scale metabolic model of an organism or community that the file does not name: 11 reactions and 1 gene.
The model file names no subsystems; reactions are grouped by the subsystem or pathway that their identifiers have in BiGG, VMH, KEGG or MetaCyc, so a group may be only a fragment of its pathway.

reaction | equation | compartment | EC | gene rule | PMID
3-methylbutanoic acid transport via diffusion (extracellular to periplasm) | 3-Methylbutanoic acid [extracellular space] <-> 3-Methylbutanoic acid [periplasm] | several | - | EEV00594_1 | -
3OXOADPt LPAREN ex RPAREN | 3-Oxoadipate [extracellular space] <-> 3-Oxoadipate [periplasm] | several | - | - | -
Butanol transport via diffusion (extracellular to periplasm) | Butanol [extracellular space] <-> Butanol [periplasm] | several | - | EEV00594_1 | -
Cromate transport via diffusion (extracellular to periplasm) | Chromate [extracellular space] <-> Chromate [periplasm] | several | - | EEV00594_1 | -
Fe-enterobactin transport via ton system (extracellular) | Fe-enterobactin [extracellular space] + H+ [periplasm] -> H+ [cytosol] + Fe-enterobactin [periplasm] | several | - | - | -
Guanine transport via diffusion (extracellular to periplasm) | Guanine [extracellular space] <-> Guanine [periplasm] | several | - | EEV00594_1 | -
Isobutyrate transport via diffusion (extracellular to periplasm) | Isobutyrate [extracellular space] <-> Isobutyrate [periplasm] | several | - | EEV00594_1 | -
Nitrogen exchange, diffusion (extra-organism to periplasm) | Nitrogen [extracellular space] <-> Nitrogen [periplasm] | several | - | EEV00594_1 | -
Protoheme transport irreversible out via diffusion (periplasm to extracellular) | Protoheme [periplasm] -> Protoheme [extracellular space] | several | - | - | -
Salmochelin S4 Fe III transport via ton system extracellular | H+ [periplasm] + Salmochelin-S4-Fe-III [extracellular space] -> H+ [cytosol] + Salmochelin-S4-Fe-III [periplasm] | several | - | - | -
Toluene  outer membrane porin transport | Toluene [extracellular space] <-> Toluene [periplasm] | several | - | EEV00594_1 | -

Subsystem: Transport, Outer Membrane